Amino acids and related molecules in an organism or community that the file does not name
Subsystem of ECOR55_model (tsuruubi/ECORMA), a genome-scale metabolic model of an organism or community that the file does not name. It holds 3 reactions and 1 gene.
The model file names no subsystems; reactions are grouped by the subsystem or pathway that their identifiers have in BiGG, VMH, KEGG or MetaCyc, so a group may be only a fragment of its pathway.

1. L methionine R oxide reductase  trdrd
   L methionine R oxide + Reduced thioredoxin => H2O + L-Methionine + Oxidized thioredoxin  (cytosol)
   MetaNetX MNXR101485

2. L methionine S oxide reductase  trdrd, EC 1.8.4.13, 1.8.4.14
   L Methionine S oxide + Reduced thioredoxin => H2O + L-Methionine + Oxidized thioredoxin  (cytosol)
   KEGG R02025; MetaNetX MNXR101484

3. Ornithine carbamoyltransferase, EC 2.1.3.3
   Carbamoyl phosphate + L Ornithine <=> L-Citrulline + H+ + Phosphate  (cytosol)
   Genes: ECOR55_cds_1687
   Rhea 19513, 19514; KEGG R01398; MetaNetX MNXR102137